CL_bin_12_pep (JianfengLiu1/Biohydrogen_GEMs_iMeta): Transport, extracellular
Organism: an organism or community that the file does not name
26 reactions and 16 genes.
The model file names no subsystems; reactions are grouped by the subsystem or pathway that their identifiers have in BiGG, VMH, KEGG or MetaCyc, so a group may be only a fragment of its pathway.

1. Assumed Passive Diffusion into Extracellular Space
   (R)-Propane-1,2-diol [cytosol] <=> (R)-Propane-1,2-diol [extracellular space]

2. Acetaldehyde reversible transport
   Acetaldehyde [extracellular space] <=> Acetaldehyde [cytosol]
   Genes: none (spontaneous)

3. N-acetyl-D-mannosamine transport via PTS
   N-Acetyl-D-mannosamine [extracellular space] + Phosphoenolpyruvate [cytosol] => N-Acetyl-D-mannosamine 6-phosphate [cytosol] + Pyruvate [cytosol]
   Genes: CL_bin_12_GM000068 and CL_bin_12_GM001262

4. L arganine reversible transport via proton symport
   L-Arginine [extracellular space] + H+ [extracellular space] => L-Arginine [cytosol] + H+ [cytosol]
   Genes: CL_bin_12_GM000865

5. Benzoate transport (diffusion)
   Benzoate [extracellular space] <=> Benzoate [cytosol]
   Genes: none (spontaneous)

6. Choline transport via proton symport
   Choline [extracellular space] + H+ [extracellular space] => Choline [cytosol] + H+ [cytosol]
   Genes: CL_bin_12_GM000412

7. CO2 transporter via diffusion
   CO2 [extracellular space] <=> CO2 [cytosol]
   Genes: none (spontaneous)

8. Cytidine transport in via sodium symport
   Cytidine [extracellular space] + Sodium [extracellular space] => Cytidine [cytosol] + Sodium [cytosol]
   Genes: CL_bin_12_GM000528

9. Deoxycytidine transport in via proton symport
   Deoxycytidine [extracellular space] + H+ [extracellular space] => Deoxycytidine [cytosol] + H+ [cytosol]

10. Iron  II  transport
   Fe2+ [extracellular space] => Fe2+ [cytosol]
   Genes: CL_bin_12_GM000180

11. Glyceraldehyde facilitated diffusion
   D-Glyceraldehyde [extracellular space] <=> D-Glyceraldehyde [cytosol]
   Genes: CL_bin_12_GM000503

12. Glycolate transport via diffusion
   Glycolate [extracellular space] <=> Glycolate [cytosol]

13. Glycerol transport via channel
   Glycerol [cytosol] <=> Glycerol [extracellular space]
   Genes: CL_bin_12_GM000503

14. Glycine reversible transport via proton symport
   Glycine [extracellular space] + H+ [extracellular space] => Glycine [cytosol] + H+ [cytosol]
   Genes: CL_bin_12_GM000965 or CL_bin_12_GM001490

15. Guanine reversible transport via proton symport
   Guanine [extracellular space] + H+ [extracellular space] => Guanine [cytosol] + H+ [cytosol]
   Genes: CL_bin_12_GM000039

16. H2O transport via diffusion
   H2O [extracellular space] <=> H2O [cytosol]
   Genes: none (spontaneous)

17. Hypoxanthine reversible transport via proton symport
   H+ [extracellular space] + Hypoxanthine [extracellular space] => H+ [cytosol] + Hypoxanthine [cytosol]
   Genes: CL_bin_12_GM000039

18. L lysine reversible transport via proton symport
   H+ [extracellular space] + L-Lysine [extracellular space] => H+ [cytosol] + L-Lysine [cytosol]
   Genes: CL_bin_12_GM001554

19. LYStiDF
   L-Lysine [extracellular space] <=> L-Lysine [cytosol]
   Genes: CL_bin_12_GM001554

20. Sodium proton antiporter  HNA is 11
   H+ [extracellular space] + Sodium [cytosol] => H+ [cytosol] + Sodium [extracellular space]
   Genes: CL_bin_12_GM000106 or CL_bin_12_GM000176

21. NMN permease
   NMN [extracellular space] => NMN [cytosol]
   Genes: CL_bin_12_GM000274

22. Putrescine/ornithine antiporter
   Ornithine [cytosol] + Putrescine [extracellular space] <=> Ornithine [extracellular space] + Putrescine [cytosol]
   Genes: CL_bin_12_GM000192

23. Pyridoxine transport via diffusion
   Pyridoxine [extracellular space] <=> Pyridoxine [cytosol]

24. Spermidine transport in via proton antiport
   H+ [extracellular space] + Spermidine [cytosol] => H+ [cytosol] + Spermidine [extracellular space]

25. Thymidine transport in via sodium symport
   Sodium [extracellular space] + Thymidine [extracellular space] => Sodium [cytosol] + Thymidine [cytosol]
   Genes: CL_bin_12_GM000528

26. D xylose reversible transport
   D-Xylose [extracellular space] <=> D-Xylose [cytosol]
   Genes: CL_bin_12_GM000501

Genes: CL_bin_12_GM000068, CL_bin_12_GM001262, CL_bin_12_GM000865, CL_bin_12_GM000412, CL_bin_12_GM000528, CL_bin_12_GM000180, CL_bin_12_GM000503, CL_bin_12_GM000965, CL_bin_12_GM001490, CL_bin_12_GM000039, CL_bin_12_GM001554, CL_bin_12_GM000106, CL_bin_12_GM000176, CL_bin_12_GM000274, CL_bin_12_GM000192, CL_bin_12_GM000501